KBase model GCF_000583875.1: genome-scale metabolic model of Chlamydia avium 10DC88

The model has 753 reactions, 744 metabolites and 263 genes. Metabolites by compartment: cytosol 678, extracellular space 66.
The model file names no subsystems; reactions are grouped by the subsystem or pathway that their identifiers have in BiGG, VMH, KEGG or MetaCyc, so a group may be only a fragment of its pathway.

Subsystems (reactions, genes):
- Reactions with no subsystem: 184, 114
- Exchange and demand reactions: 69, 0
- Transport: 44, 22
- Glycerophospholipid metabolism: 41, 7
- Fatty acid biosynthesis: 30, 8
- Pyrimidine metabolism: 25, 17
- Purine metabolism: 23, 7
- Porphyrin and chlorophyll metabolism: 21, 9
- Lipopolysaccharide biosynthesis: 18, 6
- Transport, Inner Membrane: 15, 5
- Glycolysis / Gluconeogenesis: 14, 12
- Terpenoid backbone biosynthesis: 12, 6
- Ubiquinone and other terpenoid-quinone biosynthesis: 12, 2
- Phenylalanine, tyrosine and tryptophan biosynthesis: 11, 6
- Pantothenate and CoA biosynthesis: 11, 2
- Pentose phosphate pathway: 10, 7
- Lipopolysaccharide Biosynthesis / Recycling: 10, 0
- Folate biosynthesis: 9, 3
- Riboflavin metabolism: 9, 5
- Nicotinate and nicotinamide metabolism: 8, 0
- Lysine biosynthesis: 7, 3
- Valine, leucine and isoleucine degradation: 7, 1
- Cofactor and Prosthetic Group Biosynthesis: 6, 2
- Glycine, serine and threonine metabolism: 6, 3
- Citrate cycle (TCA cycle): 6, 7
- Arginine and proline metabolism: 5, 1
- Alanine, aspartate and glutamate metabolism: 5, 2
- Amino sugar and nucleotide sugar metabolism: 5, 4
- Cysteine and methionine metabolism: 5, 0
- Peptidoglycan biosynthesis: 4, 1
- Starch and sucrose metabolism: 4, 2
- Inorganic Ion Transport and Metabolism: 4, 4
- Valine, leucine and isoleucine biosynthesis: 4, 1
- One carbon pool by folate: 4, 1
- Histidine metabolism: 4, 0
- Nitrogen metabolism: 4, 0
- Streptomycin biosynthesis: 4, 0
- Oxidative Phosphorylation: 3, 5
- Vitamin B6 metabolism: 3, 1
- Methane metabolism: 3, 1
- Biotin metabolism: 3, 4
- Glyoxylate and dicarboxylate metabolism: 3, 1
- Thiamine metabolism: 3, 1
- Fatty Acid Degradation: 3, 0
- Tryptophan metabolism: 3, 0
- Lysine degradation: 2, 1
- Transport, Vacuolar: 2, 2
- Carbon fixation in photosynthetic organisms: 2, 2
- Citric Acid Cycle: 2, 3
- D-Glutamine and D-glutamate metabolism: 2, 2
- Glutathione metabolism: 2, 2
- long-chain fatty acid activation: 2, 1
- Sulfur metabolism: 2, 1
- Alternate Carbon Metabolism: 2, 1
- beta-Alanine metabolism: 2, 0
- Fatty Acid Metabolism: 2, 0
- Caffeine metabolism: 2, 0
- Pyruvate metabolism: 2, 0
- superpathway of chorismate metabolism: 2, 0
- D-Alanine metabolism: 2, 0
- Lipid A-core biosynthesis (E. coli K-12): 2, 0
- Valine, leucine, and isoleucine metabolism: 2, 0
- superpathway of (Kdo)2-lipid A biosynthesis: 1, 1
- (aminomethyl)phosphonate degradation: 1, 1
- superpathway of phospholipid biosynthesis I (bacteria): 1, 2
- Phenylalanine metabolism: 1, 1
- Lipoic acid metabolism: 1, 1
- superoxide radicals degradation: 1, 1
- heterolactic fermentation: 1, 1
- Butanoate metabolism: 1, 1
- aerobic respiration I (cytochrome c): 1, 3
- Carbon fixation pathways in prokaryotes: 1, 3
- superpathway of cytosolic glycolysis (plants), pyruvate dehydrogenase and TCA cycle: 1, 3
- Nucleotide Metabolism: 1, 2
- Fructose and mannose metabolism: 1, 1
- pentose phosphate pathway (oxidative branch) I: 1, 1
- Fatty acid activation: 1, 1
- Teichoic acid biosynthesis: 1, 0
- L-glutamate degradation V (via hydroxyglutarate): 1, 0
- superpathway of purines degradation in plants: 1, 0
- L-proline biosynthesis II (from arginine): 1, 0
- Nucleotides and nucleic acids: 1, 0
- hydrogen oxidation II (aerobic, NAD): 1, 0
- UTP and CTP dephosphorylation II: 1, 0
- Pyridoxine Metabolism: 1, 0
- Synthesis and degradation of ketone bodies: 1, 0
- Taurine and hypotaurine metabolism: 1, 0
- Fatty acid synthesis: 1, 0
- Toluene degradation: 1, 0
- Threonine and Lysine Metabolism: 1, 0
- Channel-type facilitator: 1, 0
- Pentose and glucuronate interconversions: 1, 0
- Proline Metabolism: 1, 0
- superpathway of branched chain amino acid biosynthesis: 1, 0
- C5-Branched dibasic acid metabolism: 1, 0
- Transport, extracellular: 1, 0
- L-lysine biosynthesis I: 1, 0

Biomass reaction GramNegativeBiomass auto biomass: 35.5403 H2O + 40.1102 ATP + 0.00309647 NAD + 0.00309647 NADP + 0.00309647 CoA + 0.00309647 FAD + 0.00309647 Pyridoxal phosphate + 0.00309647 S-Adenosyl-L-methionine + 0.219088 L-Glutamate + 0.00309647 Heme + 0.00309647 Mn2+ + 0.50987 Glycine + 0.00309647 Zn2+ + 0.427934 L-Alanine + 0.135407 GTP + 0.285438 L-Lysine + 0.200831 L-Aspartate + 0.00309647 GSH + 0.00309647 Sulfate + 0.246697 L-Arginine + 0.0841036 CTP + 0.219088 L-Glutamine + 0.179456 L-Serine + 0.00309647 TPP + 0.00309647 Cu2+ + 0.127801 L-Methionine + 0.0908319 UTP + 0.00309647 Ca2+ + 0.0472019 L-Tryptophan + 0.154519 L-Phenylalanine + 0.120677 L-Tyrosine + 0.0761465 L-Cysteine + 0.00309647 Tetrahydrofolate + 0.00309647 Cl- + 0.375389 L-Leucine + 0.0202208 dATP + 0.00309647 Putrescine + 0.0792636 L-Histidine + 0.184355 L-Proline + 0.200831 L-Asparagine + 0.00309647 Co2+ + 0.352233 L-Valine + 0.211073 L-Threonine + 0.00309647 Calomide + 0.00309647 10-Formyltetrahydrofolate + 0.00309647 K+ + 0.00309647 Riboflavin + 0.0118249 dGTP + 0.00309647 Mg + 0.00309647 Spermidine + 0.241799 L-Isoleucine + 0.00309647 5-Methyltetrahydrofolate + 0.0118249 dCTP + 0.0202208 TTP + 0.00309647 Siroheme + 0.0250106 Bactoprenyl diphosphate + 0.00309647 Fe2+ + 0.00309647 fe3 + 0.00309647 ACP + 0.00309647 2-Demethylmenaquinone 8 + 0.0250106 core oligosaccharide lipid A + 0.00309647 Menaquinone 8 + 0.010648 phosphatidylethanolamine dioctadecanoyl + 0.010648 Phosphatidylglycerol dioctadecanoyl + 0.00309647 Ubiquinone-8 + 0.0250106 Peptidoglycan polymer (n subunits) + 0.010648 Diisoheptadecanoylphosphatidylethanolamine + 0.010648 Dianteisoheptadecanoylphosphatidylethanolamine + 0.010648 Diisoheptadecanoylphosphatidylglycerol + 0.010648 Dianteisoheptadecanoylphosphatidylglycerol + 0.010648 Stearoylcardiolipin (B. subtilis) + 0.010648 Isoheptadecanoylcardiolipin (B. subtilis) + 0.010648 Anteisoheptadecanoylcardiolipin (B. subtilis) + Protein biosynthesis + DNA replication + RNA transcription => 40 ADP + 39.9969 Phosphate + 0.484609 PPi + 40 H+ + 0.00309647 Dimethylbenzimidazole + 0.00309647 Cobinamide + Biomass + 0.00309647 apo-ACP + 0.0250106 Peptidoglycan polymer (n-1 subunits)